Pyruvate metabolism in an organism or community that the file does not name
Subsystem of JX_bin_9_pep (JianfengLiu1/Biohydrogen_GEMs_iMeta), a genome-scale metabolic model of an organism or community that the file does not name. It holds 7 reactions and 8 genes.
The model file names no subsystems; reactions are grouped by the subsystem or pathway that their identifiers have in BiGG, VMH, KEGG or MetaCyc, so a group may be only a fragment of its pathway.

1. Acetate kinase, EC 2.7.2.1, 2.7.2.15
   Acetate + ATP <=> Acetyl phosphate + ADP  (cytosol)
   Genes: JX_bin_9_GM000481

2. Phosphotransacetylase, EC 2.3.1.8
   Acetyl-CoA + Phosphate <=> Acetyl phosphate + CoA  (cytosol)
   Genes: JX_bin_9_GM000480

3. Alcohol dehydrogenase (ethanol), EC 1.1.1.1, 1.1.1.71
   Ethanol + NAD+ <=> Acetaldehyde + H+ + NADH  (cytosol)
   Genes: JX_bin_9_GM000352

4. Acetaldehyde dehydrogenase (acetylating), EC 1.2.1.10
   Acetaldehyde + CoA + NAD+ <=> Acetyl-CoA + H+ + NADH  (cytosol)
   Genes: JX_bin_9_GM000352

5. Sodium transport out via ABC system, EC 3.6.3.15, 3.6.3.7
   ATP [cytosol] + H2O [cytosol] + Sodium [cytosol] => ADP [cytosol] + H+ [cytosol] + Sodium [extracellular space] + Phosphate [cytosol]
   Genes: JX_bin_9_GM000922 or (JX_bin_9_GM001150 and JX_bin_9_GM001151)

6. Oxaloacetate decarboxylase, EC 1.1.1.38, 1.1.1.40, 4.1.1.3
   H+ + Oxaloacetate => CO2 + Pyruvate  (cytosol)
   Genes: JX_bin_9_GM000312 or JX_bin_9_GM000375

7. Oxaloacetate decarboxylase sodium pump
   H+ [cytosol] + 2 Sodium [cytosol] + Oxaloacetate [cytosol] => CO2 [cytosol] + 2 Sodium [periplasm] + Pyruvate [cytosol]
   Genes: JX_bin_9_GM000375